Taurine and hypotaurine metabolism in Bifidobacteriaceae bacterium NR002
Subsystem of 2676754.3 (emmamglass/bacterialvaginosis_interactions), a genome-scale metabolic model of Bifidobacteriaceae bacterium NR002. It holds 3 reactions and 2 genes.
The model file names no subsystems; reactions are grouped by the subsystem or pathway that their identifiers have in BiGG, VMH, KEGG or MetaCyc, so a group may be only a fragment of its pathway.
Identifiers like gva:HMPREF0424_0624 are KEGG genes, often of other species, which seem to stand in for this genome's matching genes.

- Phosphate + Acetyl-CoA <=> Acetylphosphate + CoA in the cytosol. Acetyl-Coa:Phosphate Acetyltransferase (EC 2.3.1.8), encoded by gva:HMPREF0424_0624.
- ATP + Acetate <=> ADP + Acetylphosphate in the cytosol. Acetate Kinase (Ec:2.7.2.1) (EC 2.7.2.15), encoded by gva:HMPREF0424_0623.
- Cysteamine + O2 <=> H+ + Hypotaurine in the cytosol. Cysteamine:oxygen oxidoreductase (EC 1.13.11.19), no gene assigned.